One subsystem of AGORA2 Bacillus subtilis subsp spizizenii str W23, a genome-scale metabolic model of Bacillus subtilis subsp spizizenii str W23, version 2.01: 7 reactions and 7 genes.

reaction | equation | compartment | EC | gene rule | PMID
N-acetylglutamate synthase | Acetyl-CoA + L-glutamate -> N-acetyl-L-glutamate(2-) + Coenzyme A + proton | cytosol | 2.3.1.1 | 655816.3.1154_19_1.peg or 655816.3.1154_19_1.peg | -
Acetylornithine deacetylase, reversible | N(2)-acetyl-L-ornithine + Water <-> Acetate + Ornithine | cytosol | 3.5.1.14, 3.5.1.16 | 655816.3.2745_14.peg or 655816.3.406_14.peg | -
ornithine carbamoyltransferase | Carbamoyl phosphate + Ornithine <-> L-citrulline + proton + hydrogenphosphate | cytosol | 2.1.3.3 | 655816.3.1160_21.peg | -
N-acetyl-g-glutamyl-phosphate reductase | 2-acetamido-5-oxopentanoate + Nicotinamide adenine dinucleotide phosphate + hydrogenphosphate <-> N-acetyl-L-gamma-glutamyl phosphate(3-) + proton + Nicotinamide adenine dinucleotide phosphate - reduced | cytosol | 1.2.1.38 | 655816.3.1155_5.peg | -
Arginase | L-arginine + Water -> Ornithine + Urea | cytosol | 3.5.3.1 | BSUW23_RS20340 | -
L-Glutamate 5-Semialdehyde Dehydratase (Spontaneous) | L-Glutamate 5-semialdehyde -> 1-Pyrroline-5-carboxylate + Water + proton | cytosol | - | - | -
Spermidine Synthase | S-Adenosylmethioninamine + Putrescine -> 5-Methylthioadenosine + proton + Spermidine | cytosol | 2.5.1.16 | BSUW23_RS18805 | -

Subsystem: Urea cycle